AGORA2 Bacteroides pyogenes F0041: Urea cycle
Organism: Bacteroides pyogenes F0041
3 reactions and 2 genes.

reaction | equation | compartment | EC | gene rule | PMID
Acetylornithine deacetylase, reversible | N(2)-acetyl-L-ornithine + H2O <-> Acetate + Ornithine | cytosol | 3.5.1.14, 3.5.1.16 | HMPREF1981_RS14985 | -
N-acetyl-g-glutamyl-phosphate reductase | 2-acetamido-5-oxopentanoate + NADP+ + phosphate <-> N-acetyl-L-gamma-glutamyl phosphate(3-) + H+ + NADPH | cytosol | 1.2.1.38 | HMPREF1981_RS13560 | -
L-Glutamate 5-Semialdehyde Dehydratase (Spontaneous) | L-Glutamate 5-semialdehyde -> 1-Pyrroline-5-carboxylate + H2O + H+ | cytosol | - | - | -

Genes: HMPREF1981_RS14985, HMPREF1981_RS13560